One subsystem of AGORA 1.03 Staphylococcus xylosus NJ, a genome-scale metabolic model of Staphylococcus xylosus NJ: 9 reactions and 9 genes.

reaction | equation | compartment | EC | gene rule | PMID
acetyl-CoA C-acyltransferase (butanoyl-CoA) (r) | Acetyl-CoA + Butanoyl-CoA <=> 3-Oxohexanoyl-CoA + CoA | cytosol | 2.3.1.16, 2.3.1.9 | ((g.31520.CDS.1553 or g.31520.CDS.1029 or g.31520.CDS.1105)) or ((g.31520.CDS.1553 or g.31520.CDS.1029)) | -
acetyl-CoA C-acyltransferase (hexanoyl-CoA) (r) | Acetyl-CoA + Hexanoyl-CoA (n-C6:0CoA) <=> 3-Oxooctanoyl-CoA + CoA | cytosol | 2.3.1.9 | g.31520.CDS.1553 or g.31520.CDS.1029 or g.31520.CDS.1105 | -
acetyl-CoA C-acyltransferase (octanoyl-CoA) (r) | Acetyl-CoA + Octanoyl-CoA (n-C8:0CoA) <=> 3-Oxodecanoyl-CoA + CoA | cytosol | 2.3.1.16, 2.3.1.9 | g.31520.CDS.1553 or g.31520.CDS.1105 or g.31520.CDS.1029 | -
acetyl-CoA C-acyltransferase (decanoyl-CoA) (r) | Acetyl-CoA + Decanoyl-CoA (n-C10:0CoA) <=> 3-Oxododecanoyl-CoA + CoA | cytosol | 2.3.1.9 | g.31520.CDS.1105 or g.31520.CDS.1029 or g.31520.CDS.1553 | -
acetyl-CoA C-acyltransferase (dodecanoyl-CoA) (r) | Acetyl-CoA + Dodecanoyl-CoA (n-C12:0CoA) <=> 3-Oxotetradecanoyl-CoA + CoA | cytosol | 2.3.1.16, 2.3.1.9 | g.31520.CDS.1105 or g.31520.CDS.1029 or g.31520.CDS.1553 | -
acetyl-CoA C-acyltransferase (tetradecanoyl-CoA) (r) | Acetyl-CoA + Tetradecanoyl-CoA (n-C14:0CoA) <=> 3-oxopalmitoyl-CoA(4-) + CoA | cytosol | 2.3.1.155, 2.3.1.16, 2.3.1.9 | g.31520.CDS.1105 or g.31520.CDS.1029 or g.31520.CDS.1553 | -
Acetyl Coenzyme A Carboxylase | Acetyl-CoA + ATP + Bicarbonate => ADP + H+ + Malonyl-CoA + phosphate | cytosol | 6.4.1.2 | ((g.31520.CDS.2682)) or ((g.31520.CDS.2074)) | -
Malonyl Coenzyme A-Acp Transacylase | acyl carrier protein + Malonyl-CoA <=> CoA + Malonyl-[acyl-carrier protein] | cytosol | 2.3.1.-, 2.3.1.0, 2.3.1.39 | g.31520.CDS.2419 | -
Acetyl Coenzyme A Acp Transacylase | acyl carrier protein + Acetyl-CoA <=> Acetyl-ACP + CoA | cytosol | 2.3.1.-, 2.3.1.179, 2.3.1.180 | (g.31520.CDS.666 or g.31520.CDS.1607) and (g.31520.CDS.546) | -

Subsystem: Fatty acid oxidation